iAM957_Single-cell_model (extrevaro/CYANICA): Folate biosynthesis
Organism: an organism or community that the file does not name
23 reactions and 26 genes.

- H2O + GTP → H+ + Formate + 2-Amino-4-hydroxy-6-(erythro-1,2,3-trihydroxypropyl)dihydropteridine triphosphate in the cytosol. GTP cyclohydrolase I, encoded by Av_1949 or Av_2537.
- 2-Amino-4-hydroxy-6-(erythro-1,2,3-trihydroxypropyl)dihydropteridine triphosphate → Inorganic triphosphate + 6-Pyruvoyl-5,6,7,8-tetrahydropterin in the cytosol. 6-pyruvoyltetrahydropterin synthase, encoded by Av_1455 or Av_2504.
- 3 H2O + 2-Amino-4-hydroxy-6-(erythro-1,2,3-trihydroxypropyl)dihydropteridine triphosphate → 2 H+ + 3 Phosphate + Dihydroneopterin in the cytosol. alkaline phosphatase dihydroneopterin, encoded by Av_2252 or Av_4130.
- Dihydroneopterin ⇌ 6-hydroxymethyl dihydropterin + Glycolaldehyde in the cytosol. dihydroneopterin aldolase reversible, encoded by Av_3225.
- ATP + 6-hydroxymethyl dihydropterin → H+ + AMP + 6-hydroxymethyl-dihydropterin pyrophosphate in the cytosol. 6-hydroxymethyl-dihydropterin pyrophosphokinase, encoded by Av_0949.
- 6-hydroxymethyl-dihydropterin pyrophosphate + 4-Aminobenzoate → Diphosphate + Dihydropteroate in the cytosol. dihydropteroate synthase, encoded by Av_3289.
- ATP + L-Glutamate + Dihydropteroate → ADP + H+ + Phosphate + 7,8-Dihydrofolate in the cytosol. dihydrofolate synthase, encoded by Av_3683.
- H+ + NADPH + 7,8-Dihydrofolate ⇌ NADP+ + 5,6,7,8-Tetrahydrofolate in the cytosol. dihydrofolate reductase, no gene assigned.
- ATP + L-Glutamate + 5,6,7,8-Tetrahydrofolate ⇌ ADP + H+ + Phosphate + Tetrahydrofolyl-[Glu](2) in the cytosol. Tetrahydrofolate:L-glutamate gamma-ligase (ADP-forming), encoded by Av_3683.
- H2O + 2-Amino-4-hydroxy-6-(erythro-1,2,3-trihydroxypropyl)dihydropteridine triphosphate → H+ + Acetaldehyde + Inorganic triphosphate + 6-carboxy-5,6,7,8-tetrahydropterin in the cytosol. 6-carboxy-5,6,7,8-tetrahydropterin synthase, encoded by Av_1455 or Av_2504.
- H2O + GTP → Diphosphate + cyclic pyranopterin monophosphate in the cytosol. cyclic pyranopterin monophosphate synthase, encoded by Av_1830 and Av_3399.
- cyclic pyranopterin monophosphate + Cu2+ + 2 MoaD Protein with thiocarboxylate → 5 H+ + 2 MoaD Protein with carboxylate + molybdopterin in the cytosol. molybdopterin synthase, encoded by Av_1302 and Av_4754.
- L-Glutamine + chorismate → L-Glutamate + 4-amino-4-deoxychorismate in the cytosol. 4-amino-4-deoxychorismate synthase, encoded by Av_3468.
- 4-amino-4-deoxychorismate → H+ + Pyruvate + 4-Aminobenzoate in the cytosol. 4-aminobenzoate synthase, encoded by Av_0576.
- ATP + Ammonium + 7-deaza-7-carboxyguanine → ADP + H+ + Phosphate + H2O + 7-cyano-7-carbaguanine in the cytosol. 7-cyano-7-carbaguanine synthase, encoded by Av_2362.
- 3 H+ + 2 NADPH + 7-cyano-7-carbaguanine → 2 NADP+ + 7-aminomethyl-7-deazaguanine in the cytosol. 7-cyano-7-deazaguanine reductase, encoded by Av_4416.
- H+ + 5-Formyltetrahydrofolate ⇌ H2O + 5,10-Methenyltetrahydrofolate in the cytosol. aminomethyltransferase, encoded by Av_1651 and Av_2760.
- H2O + N1-(5-Phospho-D-ribosyl)glycinamide + 5,10-Methenyltetrahydrofolate → 5,6,7,8-Tetrahydrofolate + N2-Formyl-N1-(5-phospho-D-ribosyl)glycinamide in the cytosol. phosphoribosylglycinamide formyltransferase, encoded by Av_0564 or Av_3022.
- H2O + 5,10-Methenyltetrahydrofolate ⇌ H+ + 10-Formyltetrahydrofolate in the cytosol. methenyltetrahydrofolate cyclohydrolase, encoded by Av_2703.
- 10-Formyltetrahydrofolate + L-Methionyl-tRNA (Met) → H+ + 5,6,7,8-Tetrahydrofolate + N-Formylmethionyl-tRNA in the cytosol. Methionyl-tRNA formyltransferase, encoded by Av_3481.
- NADP+ + 5,10-Methylenetetrahydrofolate ⇌ NADPH + 5,10-Methenyltetrahydrofolate in the cytosol. methylenetetrahydrofolate dehydrogenase (NADP), encoded by Av_2703.
- 2 H+ + NADH + 5,10-Methylenetetrahydrofolate → NAD+ + 5-Methyltetrahydrofolate in the cytosol. 5,10-methylenetetrahydrofolate reductase (NADH), encoded by Av_2992.
- ATP + H+ + 5-Formyltetrahydrofolate → ADP + Phosphate + 5,10-Methenyltetrahydrofolate in the cytosol. 5-formyltetrahydrofolate cyclo-ligase (ADP-forming), encoded by Av_2095.

Genes: Av_1949, Av_2537, Av_1830, Av_3399, Av_1302, Av_4754, Av_1455, Av_2504, Av_2252, Av_4130, Av_3225, Av_0949, Av_3289, Av_3683, Av_3468, Av_0576, Av_2362, Av_4416, Av_1651, Av_2760, Av_0564, Av_3022, Av_3481, Av_2703, Av_2992, Av_2095